# Cardiolipin Biosynthesis CL(i-14:0/15:0/a-17:0/19:0) (PW234869)

Organism: Homo sapiens
Category: Metabolic

## Summary
Cardiolipin (CL) is an important component of the inner mitochondrial membrane where it constitutes about 20% of the total lipid composition. It is essential for the optimal function of numerous enzymes that are involved in mitochondrial energy metabolism (Wikipedia). Cardiolipin biosynthesis occurs mainly in the mitochondria, but there also exists an alternative synthesis route for CDP-diacylglycerol that takes place in the endoplasmic reticulum. This second route may supplement this pathway. All membrane-localized enzymes are coloured dark green in the image. First, dihydroxyacetone phosphate (or glycerone phosphate) from glycolysis is used by the cytosolic enzyme glycerol-3-phosphate dehydrogenase [NAD(+)] to synthesize sn-glycerol 3-phosphate. Second, the mitochondrial outer membrane enzyme glycerol-3-phosphate acyltransferase esterifies an acyl-group to the sn-1 position of sn-glycerol 3-phosphate to form 1-acyl-sn-glycerol 3-phosphate (lysophosphatidic acid or LPA). Third, the enzyme 1-acyl-sn-glycerol-3-phosphate acyltransferase converts LPA into phosphatidic acid (PA or 1,2-diacyl-sn-glycerol 3-phosphate) by esterifying an acyl-group to the sn-2 position of the glycerol backbone. PA is then transferred to the inner mitochondrial membrane to continue cardiolipin synthesis. Fourth, magnesium-dependent phosphatidate cytidylyltransferase catalyzes the conversion of PA into CDP-diacylglycerol. Fifth, CDP-diacylglycerol--glycerol-3-phosphate 3-phosphatidyltransferase synthesizes phosphatidylglycerophosphate (PGP). Sixth, phosphatidylglycerophosphatase and protein-tyrosine phosphatase dephosphorylates PGP to form phosphatidylglycerol (PG). Last, cardiolipin synthase catalyzes the synthesis of cardiolipin by transferring a phosphatidyl group from a second CDP-diacylglycerol to PG. It requires a divalent metal cation cofactor.

## Reactions among these elements
1. Dihydroxyacetone phosphate + NADH => Glycerol 3-phosphate + NAD; catalysed by Glycerol-3-phosphate dehydrogenase [NAD(+)], cytoplasmic (GPD1)
2. Isotetradecanoyl-CoA + Glycerol 3-phosphate => Coenzyme A + LysoPA(i-14:0/0:0); catalysed by Glycerol-3-phosphate acyltransferase (GPAM)

## Proteins
Glycerol-3-phosphate dehydrogenase [NAD(+)], cytoplasmic (GPD1, P21695); 1-Acyl-sn-glycerol-3-phosphate acyltransferase epsilon (AGPAT5, Q9NUQ2); Phosphatidate cytidylyltransferase 2 (CDS2, O95674); CDP-diacylglycerol--glycerol-3-phosphate 3-phosphatidyltransferase, mitochondrial (PGS1, Q32NB8); Phosphatidylglycerophosphatase and protein-tyrosine phosphatase 1 (PTPMT1, Q8WUK0); Cardiolipin synthase (CRLS1, Q9UJA2); Glycerol-3-phosphate acyltransferase

## Genes in the diagram
GPAM

## Metabolites
Coenzyme A; Cytidine monophosphate; Cytidine triphosphate; Dihydroxyacetone phosphate; Glycerol 3-phosphate; Hydrogen Ion; Isotetradecanoyl-CoA; LysoPA(i-14:0/0:0); NAD; NADH; Pentadecanoyl-CoA; PG(16:0/16:0); Phosphate; Pyrophosphate; Water

## References
PMID 16678169, PMID 21173190, PMID 22409430, PMID 18238778